Biosynthesis of secondary metabolites - Halococcus dombrowskii (part 1 of 2)
KEGG pathway hdo01110
Organism: Halococcus dombrowskii (Prokaryotes > Archaea > Methanobacteriota > Halococcus)
Projected from a reference pathway through KEGG orthologs, so not all of it need apply to this organism.
Class: Pathway map

## Valine/isoleucine biosynthesis, pyruvate => valine / 2-oxobutanoate => isoleucine (module M00019, complete in this genome)
Step 1: Pyruvate <=> (S)-2-Acetolactate. (S)-2-Acetolactate + CO2 <=> 2 Pyruvate (R00226, EC 2.2.1.6). Catalysed by acetolactate synthase I/II/III large subunit: MUK72_00895, MUK72_05040, MUK72_06545, ilvB (MUK72_11070); acetolactate synthase I/III small subunit: ilvN (MUK72_11075).
Step 2: (S)-2-Acetolactate <=> 3-Hydroxy-3-methyl-2-oxobutanoic acid (R05071, EC 1.1.1.86). Catalysed by ketol-acid reductoisomerase: ilvC (MUK72_11080).
Step 3: 3-Hydroxy-3-methyl-2-oxobutanoic acid <=> (R)-2,3-Dihydroxy-3-methylbutanoate. (R)-2,3-Dihydroxy-3-methylbutanoate + NADP+ <=> 3-Hydroxy-3-methyl-2-oxobutanoic acid + NADPH + H+ (R04440, EC 1.1.1.86). Catalysed by ketol-acid reductoisomerase: ilvC.
- Alternative to steps 2-3: (S)-2-Acetolactate => (R)-2,3-Dihydroxy-3-methylbutanoate. (R)-2,3-Dihydroxy-3-methylbutanoate + NADP+ <=> (S)-2-Acetolactate + NADPH + H+ (R04439, EC 1.1.1.86). Catalysed by ketol-acid reductoisomerase: ilvC.
Step 4: (R)-2,3-Dihydroxy-3-methylbutanoate <=> 3-Methyl-2-oxobutanoic acid. (R)-2,3-Dihydroxy-3-methylbutanoate <=> 3-Methyl-2-oxobutanoic acid + H2O (R04441, EC 4.2.1.9). Catalysed by dihydroxy-acid dehydratase: ilvD (MUK72_08335).
Step 5: 3-Methyl-2-oxobutanoic acid <=> L-Valine. L-Valine + 2-Oxoglutarate <=> 3-Methyl-2-oxobutanoic acid + L-Glutamate (R01214, EC 2.6.1.42). Catalysed by branched-chain amino acid aminotransferase: MUK72_00750, MUK72_07050.
Step 6: New starting compound: 2-Oxobutanoate <=> (S)-2-Aceto-2-hydroxybutanoate. Pyruvate + 2-Oxobutanoate <=> (S)-2-Aceto-2-hydroxybutanoate + CO2 (R08648, EC 2.2.1.6). Catalysed by acetolactate synthase I/II/III large subunit: MUK72_00895, MUK72_05040, MUK72_06545, ilvB; acetolactate synthase I/III small subunit: ilvN.
Step 7: (S)-2-Aceto-2-hydroxybutanoate <=> (R)-3-Hydroxy-3-methyl-2-oxopentanoate (R05069, EC 1.1.1.86). Catalysed by ketol-acid reductoisomerase: ilvC.
Step 8: (R)-3-Hydroxy-3-methyl-2-oxopentanoate <=> (R)-2,3-Dihydroxy-3-methylpentanoate. (R)-2,3-Dihydroxy-3-methylpentanoate + NADP+ <=> (R)-3-Hydroxy-3-methyl-2-oxopentanoate + NADPH + H+ (R05068, EC 1.1.1.86). Catalysed by ketol-acid reductoisomerase: ilvC.
Step 9: (R)-2,3-Dihydroxy-3-methylpentanoate <=> (S)-3-Methyl-2-oxopentanoic acid. (R)-2,3-Dihydroxy-3-methylpentanoate <=> (S)-3-Methyl-2-oxopentanoic acid + H2O (R05070, EC 4.2.1.9). Catalysed by dihydroxy-acid dehydratase: ilvD.
Step 10: (S)-3-Methyl-2-oxopentanoic acid <=> L-Isoleucine. L-Isoleucine + 2-Oxoglutarate <=> (S)-3-Methyl-2-oxopentanoic acid + L-Glutamate (R02199, EC 2.6.1.42). Catalysed by branched-chain amino acid aminotransferase: MUK72_00750, MUK72_07050.

## C5 isoprenoid biosynthesis, mevalonate pathway, archaea (module M00849, complete in this genome)
Step 1: Acetyl-CoA <=> Acetoacetyl-CoA. 2 Acetyl-CoA <=> CoA + Acetoacetyl-CoA (R00238, EC 2.3.1.16, 2.3.1.9). Catalysed by acetyl-CoA C-acetyltransferase: MUK72_09295, MUK72_10225, MUK72_11585, MUK72_17280; acetyl-CoA acyltransferase: MUK72_03355, MUK72_06070, MUK72_10050.
Step 2: Acetoacetyl-CoA + Acetyl-CoA <=> (S)-3-Hydroxy-3-methylglutaryl-CoA. (S)-3-Hydroxy-3-methylglutaryl-CoA + CoA <=> Acetyl-CoA + H2O + Acetoacetyl-CoA (R01978, EC 2.3.3.10). Catalysed by hydroxymethylglutaryl-CoA synthase: MUK72_06280, MUK72_09300.
Step 3: (S)-3-Hydroxy-3-methylglutaryl-CoA <=> (R)-Mevalonate. (R)-Mevalonate + CoA + 2 NADP+ <=> (S)-3-Hydroxy-3-methylglutaryl-CoA + 2 NADPH + 2 H+ (R02082, EC 1.1.1.34). Catalysed by hydroxymethylglutaryl-CoA reductase (NADPH): hmgA (MUK72_12750).
Step 4: (R)-Mevalonate <=> (R)-5-Phosphomevalonate. ATP + (R)-Mevalonate <=> ADP + (R)-5-Phosphomevalonate (R02245, EC 2.7.1.36). Catalysed by mevalonate kinase: mvk (MUK72_12115).
Step 5: (R)-5-Phosphomevalonate <=> trans-Anhydromevalonate 5-phosphate. Reaction R12894. No gene is listed for this step.
Step 6: trans-Anhydromevalonate 5-phosphate <=> Isopentenyl phosphate. Reaction R12895. No gene is listed for this step.
- Alternative to steps 5-6: (R)-5-Phosphomevalonate <=> Isopentenyl phosphate. (R)-5-Phosphomevalonate + ATP <=> Isopentenyl phosphate + ADP + Orthophosphate + CO2 (R10561, EC 4.1.1.99). Catalysed by phosphomevalonate decarboxylase: mvaD (MUK72_12405), MUK72_18300.
Step 7: From the product of step 3: (R)-Mevalonate <=> (R)-Mevalonate 3-phosphate. Reaction R10779. No gene is listed for this step.
Step 8: (R)-Mevalonate 3-phosphate <=> (R)-Mevalonate 3,5-bisphosphate. Reaction R10780. No gene is listed for this step.
Step 9: (R)-Mevalonate 3,5-bisphosphate <=> Isopentenyl phosphate. Reaction R10781. No gene is listed for this step.
Step 10: Isopentenyl phosphate <=> Isopentenyl diphosphate. ATP + Isopentenyl phosphate <=> ADP + Isopentenyl diphosphate (R10093, EC 2.7.4.26). Catalysed by isopentenyl phosphate kinase: MUK72_12110.
Step 11: Isopentenyl diphosphate <=> Dimethylallyl diphosphate (R01123, EC 5.3.3.2). Catalysed by isopentenyl-diphosphate Delta-isomerase: MUK72_08220.

## Tryptophan biosynthesis, chorismate => tryptophan (module M00023, complete in this genome)
Step 1: Chorismate <=> Anthranilate. Chorismate + Ammonia <=> Anthranilate + Pyruvate + H2O (R00985, EC 4.1.3.27). Catalysed by anthranilate synthase component I: trpE (MUK72_06095), pabB (MUK72_07060); anthranilate synthase component II: MUK72_06100, MUK72_07055. Alternatively: Chorismate + L-Glutamine <=> Anthranilate + Pyruvate + L-Glutamate (R00986, EC 4.1.3.27). Catalysed by anthranilate synthase component I: trpE, pabB; anthranilate synthase component II: MUK72_06100, MUK72_07055.
Step 2: Anthranilate <=> N-(5-Phospho-D-ribosyl)anthranilate. N-(5-Phospho-D-ribosyl)anthranilate + Diphosphate <=> Anthranilate + 5-Phospho-alpha-D-ribose 1-diphosphate (R01073, EC 2.4.2.18). Catalysed by anthranilate phosphoribosyltransferase: MUK72_01350, trpD (MUK72_06085).
Step 3: N-(5-Phospho-D-ribosyl)anthranilate <=> 1-(2-Carboxyphenylamino)-1-deoxy-D-ribulose 5-phosphate (R03509, EC 5.3.1.24). Catalysed by phosphoribosylanthranilate isomerase: MUK72_06090.
Step 4: 1-(2-Carboxyphenylamino)-1-deoxy-D-ribulose 5-phosphate <=> Indoleglycerol phosphate. 1-(2-Carboxyphenylamino)-1-deoxy-D-ribulose 5-phosphate <=> Indoleglycerol phosphate + CO2 + H2O (R03508, EC 4.1.1.48). Catalysed by indole-3-glycerol phosphate synthase: MUK72_03630.
Step 5: Indoleglycerol phosphate <=> L-Tryptophan. L-Serine + Indoleglycerol phosphate <=> L-Tryptophan + D-Glyceraldehyde 3-phosphate + H2O (R02722, EC 4.2.1.20). Catalysed by tryptophan synthase alpha chain: trpA (MUK72_03640); tryptophan synthase beta chain: trpB (MUK72_03635), trpB (MUK72_05195).

## Threonine biosynthesis, aspartate => homoserine => threonine (module M00018, complete in this genome)
Step 1: L-Aspartate <=> 4-Phospho-L-aspartate. ATP + L-Aspartate <=> ADP + 4-Phospho-L-aspartate (R00480, EC 2.7.2.4). Catalysed by aspartate kinase: MUK72_02135.
Step 2: 4-Phospho-L-aspartate <=> L-Aspartate 4-semialdehyde. L-Aspartate 4-semialdehyde + Orthophosphate + NADP+ <=> 4-Phospho-L-aspartate + NADPH + H+ (R02291, EC 1.2.1.11). Catalysed by aspartate-semialdehyde dehydrogenase: asd (MUK72_11220).
Step 3: L-Aspartate 4-semialdehyde <=> L-Homoserine. L-Homoserine + NAD+ <=> L-Aspartate 4-semialdehyde + NADH + H+ (R01773, EC 1.1.1.3). Catalysed by homoserine dehydrogenase: MUK72_04175. Alternatively: L-Homoserine + NADP+ <=> L-Aspartate 4-semialdehyde + NADPH + H+ (R01775, EC 1.1.1.3). Catalysed by homoserine dehydrogenase: MUK72_04175.
Step 4: L-Homoserine <=> O-Phospho-L-homoserine. ATP + L-Homoserine <=> ADP + O-Phospho-L-homoserine (R01771, EC 2.7.1.39). Catalysed by homoserine kinase: MUK72_02660.
Step 5: O-Phospho-L-homoserine <=> L-Threonine. O-Phospho-L-homoserine + H2O <=> L-Threonine + Orthophosphate (R01466, EC 4.2.3.1). Catalysed by threonine synthase: thrC (MUK72_02320), MUK72_04970, MUK72_08160.

## Bacterioruberin biosynthesis, archaea, lycopene => bacterioruberin (module M01041, complete in this genome)
Step 1: Lycopene <=> Dihydroisopentenyldehydrorhodopin. Dimethylallyl diphosphate + Lycopene + H2O <=> Dihydroisopentenyldehydrorhodopin + Diphosphate (R12285, EC 2.5.1.150). Catalysed by lycopene elongase/hydratase (dihydrobisanhydrobacterioruberin-forming): MUK72_08395.
Step 2: Dihydroisopentenyldehydrorhodopin <=> Isopentenyldehydrorhodopin. Dihydroisopentenyldehydrorhodopin + Acceptor <=> Isopentenyldehydrorhodopin + Reduced acceptor (R12708, EC 1.3.99.37). Catalysed by 1-hydroxy-2-isopentenylcarotenoid 3,4-desaturase: crtI (MUK72_08390).
Step 3: Isopentenyldehydrorhodopin <=> Dihydrobisanhydrobacterioruberin. Dimethylallyl diphosphate + Isopentenyldehydrorhodopin + H2O <=> Dihydrobisanhydrobacterioruberin + Diphosphate (R12286, EC 2.5.1.150). Catalysed by lycopene elongase/hydratase (dihydrobisanhydrobacterioruberin-forming): MUK72_08395.
Step 4: Dihydrobisanhydrobacterioruberin <=> Bisanhydrobacterioruberin. Dihydrobisanhydrobacterioruberin + Acceptor <=> Bisanhydrobacterioruberin + Reduced acceptor (R12709, EC 1.3.99.37). Catalysed by 1-hydroxy-2-isopentenylcarotenoid 3,4-desaturase: crtI.
Step 5: Bisanhydrobacterioruberin <=> Monoanhydrobacterioruberin. Monoanhydrobacterioruberin <=> Bisanhydrobacterioruberin + H2O (R12712, EC 4.2.1.161). Catalysed by bisanhydrobacterioruberin hydratase: MUK72_08400.
Step 6: Monoanhydrobacterioruberin <=> Bacterioruberin. Bacterioruberin <=> Monoanhydrobacterioruberin + H2O (R12711, EC 4.2.1.161). Catalysed by bisanhydrobacterioruberin hydratase: MUK72_08400.

## Glyoxylate cycle (module M00012, complete in this genome)
Step 1: Acetyl-CoA + Oxaloacetate <=> Citrate. Citrate + CoA <=> Acetyl-CoA + H2O + Oxaloacetate (R00351, EC 2.3.3.5). Catalysed by 2-methylcitrate synthase: MUK72_04975.
Step 2: Citrate <=> cis-Aconitate. Citrate <=> cis-Aconitate + H2O (R01325, EC 4.2.1.3). Catalysed by aconitate hydratase A / 2-methylisocitrate dehydratase: MUK72_00805.
Step 3: cis-Aconitate <=> Isocitrate. Isocitrate <=> cis-Aconitate + H2O (R01900, EC 4.2.1.3). Catalysed by aconitate hydratase A / 2-methylisocitrate dehydratase: MUK72_00805.
Step 4: Isocitrate <=> Glyoxylate. Isocitrate <=> Succinate + Glyoxylate (R00479, EC 4.1.3.1). Catalysed by isocitrate/methylisocitrate lyase: aceA (MUK72_12485).
Step 5: Acetyl-CoA + Glyoxylate => (S)-Malate. L-Malyl-CoA <=> Acetyl-CoA + Glyoxylate (R00473, EC 4.1.3.24). Catalysed by bifunctional (S)-malyl-CoA lyase/thioesterase: MUK72_12480. Then: L-Malyl-CoA + H2O <=> (S)-Malate + CoA (R10612, EC 3.1.2.30). Catalysed by bifunctional (S)-malyl-CoA lyase/thioesterase: MUK72_12480.
Step 6: (S)-Malate <=> Oxaloacetate. (S)-Malate + NAD+ <=> Oxaloacetate + NADH + H+ (R00342, EC 1.1.1.37). Catalysed by malate dehydrogenase: MUK72_02470.

## Leucine biosynthesis, 2-oxoisovalerate => 2-oxoisocaproate (module M00432, complete in this genome)
Step 1: 3-Methyl-2-oxobutanoic acid + Acetyl-CoA <=> alpha-Isopropylmalate. alpha-Isopropylmalate + CoA <=> Acetyl-CoA + 3-Methyl-2-oxobutanoic acid + H2O (R01213, EC 2.3.3.13). Catalysed by 2-isopropylmalate synthase: MUK72_11065.
Step 2: alpha-Isopropylmalate <=> (2R,3S)-3-Isopropylmalate. alpha-Isopropylmalate <=> 2-Isopropylmaleate + H2O (R03968, EC 4.2.1.33). Catalysed by 3-isopropylmalate/(R)-2-methylmalate dehydratase large subunit: leuC (MUK72_11090); 3-isopropylmalate/(R)-2-methylmalate dehydratase small subunit: leuD (MUK72_11095). Then: (2R,3S)-3-Isopropylmalate <=> 2-Isopropylmaleate + H2O (R04001, EC 4.2.1.33). Catalysed by 3-isopropylmalate/(R)-2-methylmalate dehydratase large subunit: leuC; 3-isopropylmalate/(R)-2-methylmalate dehydratase small subunit: leuD.
Step 3: (2R,3S)-3-Isopropylmalate => 4-Methyl-2-oxopentanoate. (2R,3S)-3-Isopropylmalate + NAD+ <=> (2S)-2-Isopropyl-3-oxosuccinate + NADH + H+ (R04426, EC 1.1.1.85). Catalysed by 3-isopropylmalate dehydrogenase: MUK72_11100. Then: 4-Methyl-2-oxopentanoate + CO2 <=> (2S)-2-Isopropyl-3-oxosuccinate (R01652). Non-enzymatic.

## Heme biosynthesis, archaea, siroheme => heme (module M00847, complete in this genome)
Step 1: Siroheme <=> 12,18-Didecarboxysiroheme. Siroheme <=> 12,18-Didecarboxysiroheme + 2 CO2 (R12000, EC 4.1.1.111). Catalysed by siroheme decarboxylase: MUK72_01580, MUK72_12560.
Step 2: 12,18-Didecarboxysiroheme <=> Fe-coproporphyrin III (R12001). Catalysed by Fe-coproporphyrin III synthase: MUK72_03120.
Step 3: Fe-coproporphyrin III <=> Heme. Fe-coproporphyrin III + 2 S-Adenosyl-L-methionine <=> Heme + 2 CO2 + 2 5'-Deoxyadenosine + 2 L-Methionine (R12002, EC 1.3.98.6). Catalysed by AdoMet-dependent heme synthase: MUK72_03110. Alternatively: Fe-coproporphyrin III + 2 Hydrogen peroxide <=> Heme + 2 CO2 + 4 H2O (R11522, EC 1.3.98.5). Catalysed by hydrogen peroxide-dependent heme synthase: MUK72_00650.

## dTDP-L-Rha biosynthesis, Glc-1P => dTDP-L-Rha (module M00793, complete in this genome)
Step 1: D-Glucose 1-phosphate <=> dTDP-glucose. dTTP + D-Glucose 1-phosphate <=> Diphosphate + dTDP-glucose (R02328, EC 2.7.7.24). Catalysed by glucose-1-phosphate thymidylyltransferase: MUK72_01525, MUK72_01550, MUK72_12620, MUK72_14120; UDP-N-acetylglucosamine diphosphorylase / glucose-1-phosphate thymidylyltransferase / UDP-N-acetylgalactosamine diphosphorylase / glucosamine-1-phosphate N-acetyltransferase / galactosamine-1-phosphate N-acetyltransferase: MUK72_04425.
Step 2: dTDP-glucose <=> dTDP-4-oxo-6-deoxy-D-glucose. dTDP-glucose <=> dTDP-4-oxo-6-deoxy-D-glucose + H2O (R06513, EC 4.2.1.46). Catalysed by dTDP-glucose 4,6-dehydratase: rfbB (MUK72_14110).
Step 3: dTDP-4-oxo-6-deoxy-D-glucose <=> dTDP-4-dehydro-beta-L-rhamnose (R06514, EC 5.1.3.13). Catalysed by dTDP-4-dehydrorhamnose 3,5-epimerase: MUK72_14105.
Step 4: dTDP-4-dehydro-beta-L-rhamnose <=> dTDP-L-rhamnose. dTDP-L-rhamnose + NADP+ <=> dTDP-4-dehydro-beta-L-rhamnose + NADPH + H+ (R02777, EC 1.1.1.133). Catalysed by dTDP-4-dehydrorhamnose reductase: MUK72_14115.

## C10-C20 isoprenoid biosynthesis, bacteria (module M00364, complete in this genome)
Step 1: Dimethylallyl diphosphate + Isopentenyl diphosphate <=> Geranyl diphosphate. Dimethylallyl diphosphate + Isopentenyl diphosphate <=> Diphosphate + Geranyl diphosphate (R01658, EC 2.5.1.1). Catalysed by geranylgeranyl diphosphate synthase, type I: MUK72_03775, MUK72_12100, MUK72_12990.
Step 2: Geranyl diphosphate + Isopentenyl diphosphate <=> trans,trans-Farnesyl diphosphate. Geranyl diphosphate + Isopentenyl diphosphate <=> Diphosphate + trans,trans-Farnesyl diphosphate (R02003, EC 2.5.1.10). Catalysed by geranylgeranyl diphosphate synthase, type I: MUK72_03775, MUK72_12100, MUK72_12990.
Step 3: trans,trans-Farnesyl diphosphate + Isopentenyl diphosphate <=> Geranylgeranyl diphosphate. trans,trans-Farnesyl diphosphate + Isopentenyl diphosphate <=> Diphosphate + Geranylgeranyl diphosphate (R02061, EC 2.5.1.29). Catalysed by geranylgeranyl diphosphate synthase, type I: MUK72_03775, MUK72_12100, MUK72_12990.

## Cysteine biosynthesis, serine => cysteine (module M00021, complete in this genome)
Step 1: L-Serine <=> O-Acetyl-L-serine. L-Serine + Acetyl-CoA <=> O-Acetyl-L-serine + CoA (R00586, EC 2.3.1.30). Catalysed by serine O-acetyltransferase: cysE (MUK72_09025).
Step 2: O-Acetyl-L-serine + Hydrogen sulfide <=> L-Cysteine. O-Acetyl-L-serine + Hydrogen sulfide <=> L-Cysteine + Acetate (R00897, EC 2.5.1.47). Catalysed by cysteine synthase: MUK72_05955.

## Histidine biosynthesis, PRPP => histidine (module M00026, partly present)
Step 1: 5-Phospho-alpha-D-ribose 1-diphosphate <=> 1-(5-Phospho-D-ribosyl)-ATP. 1-(5-Phospho-D-ribosyl)-ATP + Diphosphate <=> ATP + 5-Phospho-alpha-D-ribose 1-diphosphate (R01071, EC 2.4.2.17). Catalysed by ATP phosphoribosyltransferase: hisG (MUK72_03195).
Step 2: 1-(5-Phospho-D-ribosyl)-ATP <=> Phosphoribosyl-AMP. 1-(5-Phospho-D-ribosyl)-ATP + H2O <=> Phosphoribosyl-AMP + Diphosphate (R04035, EC 3.6.1.31). Catalysed by phosphoribosyl-ATP pyrophosphohydrolase: hisE (MUK72_05445).
Step 3: Phosphoribosyl-AMP <=> 5-(5-Phospho-D-ribosylaminoformimino)-1-(5-phosphoribosyl)-imidazole-4-carboxamide. Phosphoribosyl-AMP + H2O <=> 5-(5-Phospho-D-ribosylaminoformimino)-1-(5-phosphoribosyl)-imidazole-4-carboxamide (R04037, EC 3.5.4.19). Catalysed by phosphoribosyl-AMP cyclohydrolase: hisI (MUK72_02810).
Step 4: 5-(5-Phospho-D-ribosylaminoformimino)-1-(5-phosphoribosyl)-imidazole-4-carboxamide <=> N-(5'-Phospho-D-1'-ribulosylformimino)-5-amino-1-(5''-phospho-D-ribosyl)-4-imidazolecarboxamide (R04640, EC 5.3.1.16). Catalysed by phosphoribosylformimino-5-aminoimidazole carboxamide ribotide isomerase: hisA (MUK72_01875).
Step 5: N-(5'-Phospho-D-1'-ribulosylformimino)-5-amino-1-(5''-phospho-D-ribosyl)-4-imidazolecarboxamide <=> D-erythro-1-(Imidazol-4-yl)glycerol 3-phosphate. N-(5'-Phospho-D-1'-ribulosylformimino)-5-amino-1-(5''-phospho-D-ribosyl)-4-imidazolecarboxamide + L-Glutamine <=> D-erythro-1-(Imidazol-4-yl)glycerol 3-phosphate + 1-(5'-Phosphoribosyl)-5-amino-4-imidazolecarboxamide + L-Glutamate (R04558, EC 4.3.2.10). Catalysed by imidazole glycerol-phosphate synthase subunit HisF: hisF (MUK72_13265); imidazole glycerol-phosphate synthase subunit HisH: hisH (MUK72_01770).
Step 6: D-erythro-1-(Imidazol-4-yl)glycerol 3-phosphate <=> 3-(Imidazol-4-yl)-2-oxopropyl phosphate. D-erythro-1-(Imidazol-4-yl)glycerol 3-phosphate <=> 3-(Imidazol-4-yl)-2-oxopropyl phosphate + H2O (R03457, EC 4.2.1.19). Catalysed by imidazoleglycerol-phosphate dehydratase: hisB (MUK72_01885).
Step 7: 3-(Imidazol-4-yl)-2-oxopropyl phosphate <=> L-Histidinol phosphate. L-Histidinol phosphate + 2-Oxoglutarate <=> 3-(Imidazol-4-yl)-2-oxopropyl phosphate + L-Glutamate (R03243, EC 2.6.1.9). Catalysed by histidinol-phosphate aminotransferase: hisC (MUK72_07270).
Step 8: L-Histidinol phosphate <=> L-Histidinol. Reaction R03013. No gene is listed for this step.
Step 9: L-Histidinol <=> L-Histidinal. L-Histidinol + NAD+ <=> L-Histidinal + NADH + H+ (R03012, EC 1.1.1.23). Catalysed by histidinol dehydrogenase: hisD (MUK72_11195).
Step 10: L-Histidinal <=> L-Histidine. L-Histidinal + H2O + NAD+ <=> L-Histidine + NADH + H+ (R01163, EC 1.1.1.23). Catalysed by histidinol dehydrogenase: hisD.

## Lysine biosynthesis, DAP aminotransferase pathway, aspartate => lysine (module M00527, partly present)
Step 1: L-Aspartate <=> 4-Phospho-L-aspartate. Reaction R00480 (MUK72_02135), as in step 1 of module M00018.
Step 2: 4-Phospho-L-aspartate <=> L-Aspartate 4-semialdehyde. Reaction R02291 (asd), as in step 2 of module M00018.
Step 3: L-Aspartate 4-semialdehyde <=> (2S,4S)-4-Hydroxy-2,3,4,5-tetrahydrodipicolinate. L-Aspartate 4-semialdehyde + Pyruvate <=> (2S,4S)-4-Hydroxy-2,3,4,5-tetrahydrodipicolinate + H2O (R10147, EC 4.3.3.7). Catalysed by 4-hydroxy-tetrahydrodipicolinate synthase: dapA (MUK72_09745).
Step 4: (2S,4S)-4-Hydroxy-2,3,4,5-tetrahydrodipicolinate <=> 2,3,4,5-Tetrahydrodipicolinate. 2,3,4,5-Tetrahydrodipicolinate + NAD+ + H2O <=> (2S,4S)-4-Hydroxy-2,3,4,5-tetrahydrodipicolinate + NADH + H+ (R04198, EC 1.17.1.8). Catalysed by 4-hydroxy-tetrahydrodipicolinate reductase: dapB (MUK72_09740). Alternatively: 2,3,4,5-Tetrahydrodipicolinate + NADP+ + H2O <=> (2S,4S)-4-Hydroxy-2,3,4,5-tetrahydrodipicolinate + NADPH + H+ (R04199, EC 1.17.1.8). Catalysed by 4-hydroxy-tetrahydrodipicolinate reductase: dapB.
Step 5: 2,3,4,5-Tetrahydrodipicolinate <=> LL-2,6-Diaminoheptanedioate. Reaction R07613. No gene is listed for this step.
Step 6: LL-2,6-Diaminoheptanedioate <=> meso-2,6-Diaminoheptanedioate (R02735, EC 5.1.1.7). Catalysed by diaminopimelate epimerase: dapF (MUK72_09725).
Step 7: meso-2,6-Diaminoheptanedioate <=> L-Lysine. meso-2,6-Diaminoheptanedioate <=> L-Lysine + CO2 (R00451, EC 4.1.1.20). Catalysed by diaminopimelate decarboxylase: lysA (MUK72_09730).

## Menaquinone biosynthesis, chorismate (+ polyprenyl-PP) => menaquinol (module M00116, partly present)
Step 1: Chorismate <=> Isochorismate (R01717, EC 5.4.4.2). Catalysed by menaquinone-specific isochorismate synthase: MUK72_13170.
Step 2: Isochorismate <=> 2-Succinyl-5-enolpyruvyl-6-hydroxy-3-cyclohexene-1-carboxylate. Isochorismate + 2-Oxoglutarate <=> 2-Succinyl-5-enolpyruvyl-6-hydroxy-3-cyclohexene-1-carboxylate + CO2 (R08165, EC 2.2.1.9). Catalysed by 2-succinyl-5-enolpyruvyl-6-hydroxy-3-cyclohexene-1-carboxylate synthase: menD (MUK72_13165).
Step 3: 2-Succinyl-5-enolpyruvyl-6-hydroxy-3-cyclohexene-1-carboxylate <=> (1R,6R)-6-Hydroxy-2-succinylcyclohexa-2,4-diene-1-carboxylate. Reaction R08166. No gene is listed for this step.
Step 4: (1R,6R)-6-Hydroxy-2-succinylcyclohexa-2,4-diene-1-carboxylate <=> 2-Succinylbenzoate. 2-Succinylbenzoate + H2O <=> (1R,6R)-6-Hydroxy-2-succinylcyclohexa-2,4-diene-1-carboxylate (R04031, EC 4.2.1.113). Catalysed by o-succinylbenzoate synthase: menC (MUK72_07670).
Step 5: 2-Succinylbenzoate <=> 2-Succinylbenzoyl-CoA. ATP + 2-Succinylbenzoate + CoA <=> AMP + Diphosphate + 2-Succinylbenzoyl-CoA (R04030, EC 6.2.1.26). Catalysed by o-succinylbenzoate---CoA ligase: menE (MUK72_07665).
Step 6: 2-Succinylbenzoyl-CoA <=> 1,4-Dihydroxy-2-naphthoyl-CoA. 2-Succinylbenzoyl-CoA <=> 1,4-Dihydroxy-2-naphthoyl-CoA + H2O (R07263, EC 4.1.3.36). Catalysed by naphthoate synthase: MUK72_13140.
Step 7: 1,4-Dihydroxy-2-naphthoyl-CoA <=> 1,4-Dihydroxy-2-naphthoate. 1,4-Dihydroxy-2-naphthoyl-CoA + H2O <=> 1,4-Dihydroxy-2-naphthoate + CoA (R07262, EC 3.1.2.28). Catalysed by 1,4-dihydroxy-2-naphthoyl-CoA hydrolase: MUK72_17335.
Step 8: 1,4-Dihydroxy-2-naphthoate + all-trans-Polyprenyl diphosphate <=> Demethylmenaquinol. all-trans-Polyprenyl diphosphate + 1,4-Dihydroxy-2-naphthoate <=> Demethylmenaquinol + Diphosphate + CO2 (R10757, EC 2.5.1.74). Catalysed by 1,4-dihydroxy-2-naphthoate polyprenyltransferase: MUK72_07675.
Step 9: Demethylmenaquinol <=> Menaquinol. Reaction R09736. No gene is listed for this step.

## Siroheme biosynthesis, glutamyl-tRNA => siroheme (module M00846, partly present)
Step 1: L-Glutamyl-tRNA(Glu) <=> (S)-4-Amino-5-oxopentanoate. L-Glutamyl-tRNA(Glu) + NADPH + H+ <=> (S)-4-Amino-5-oxopentanoate + tRNA(Glu) + NADP+ (R04109, EC 1.2.1.70). Catalysed by glutamyl-tRNA reductase: hemA (MUK72_12570).
Step 2: (S)-4-Amino-5-oxopentanoate <=> 5-Aminolevulinate. 5-Aminolevulinate <=> (S)-4-Amino-5-oxopentanoate (R02272, EC 5.4.3.8). Catalysed by glutamate-1-semialdehyde 2,1-aminomutase: MUK72_04945.
Step 3: 5-Aminolevulinate <=> Porphobilinogen. 2 5-Aminolevulinate <=> Porphobilinogen + 2 H2O (R00036, EC 4.2.1.24). Catalysed by porphobilinogen synthase: hemB (MUK72_03710).
Step 4: Porphobilinogen <=> Hydroxymethylbilane. 4 Porphobilinogen + H2O <=> Hydroxymethylbilane + 4 Ammonia (R00084, EC 2.5.1.61). Catalysed by hydroxymethylbilane synthase: hemC (MUK72_04840).
Step 5: Hydroxymethylbilane <=> Uroporphyrinogen III. Hydroxymethylbilane <=> Uroporphyrinogen III + H2O (R03165, EC 4.2.1.75). Catalysed by uroporphyrinogen-III synthase: MUK72_04850.
Step 6: Uroporphyrinogen III <=> Precorrin 2. 2 S-Adenosyl-L-methionine + Uroporphyrinogen III <=> 2 S-Adenosyl-L-homocysteine + Precorrin 2 (R03194, EC 2.1.1.107). Catalysed by uroporphyrin-III C-methyltransferase: cobA (MUK72_04845).
Step 7: Precorrin 2 <=> Sirohydrochlorin. Precorrin 2 + NAD+ <=> Sirohydrochlorin + NADH + H+ (R03947, EC 1.3.1.76). Catalysed by precorrin-2 dehydrogenase: MUK72_12565.
Step 8: Sirohydrochlorin <=> Siroheme. Reaction R02864. No gene is listed for this step.

## Shikimate pathway, phosphoenolpyruvate + erythrose-4P => chorismate (module M00022, partly present)
Step 1: Phosphoenolpyruvate + D-Erythrose 4-phosphate <=> 2-Dehydro-3-deoxy-D-arabino-heptonate 7-phosphate. Reaction R01826. No gene is listed for this step.
Step 2: 2-Dehydro-3-deoxy-D-arabino-heptonate 7-phosphate <=> 3-Dehydroquinate. Reaction R03083. No gene is listed for this step.
Step 3: 3-Dehydroquinate <=> 3-Dehydroshikimate. 3-Dehydroquinate <=> 3-Dehydroshikimate + H2O (R03084, EC 4.2.1.10). Catalysed by 3-dehydroquinate dehydratase I: MUK72_13945.
Step 4: 3-Dehydroshikimate <=> Shikimate. Shikimate + NADP+ <=> 3-Dehydroshikimate + NADPH + H+ (R02413, EC 1.1.1.25). Catalysed by shikimate dehydrogenase: MUK72_07070.
Step 5: Shikimate <=> Shikimate 3-phosphate. ATP + Shikimate <=> ADP + Shikimate 3-phosphate (R02412, EC 2.7.1.71). Catalysed by shikimate kinase: MUK72_07025.
Step 6: Shikimate 3-phosphate <=> 5-O-(1-Carboxyvinyl)-3-phosphoshikimate. Phosphoenolpyruvate + Shikimate 3-phosphate <=> Orthophosphate + 5-O-(1-Carboxyvinyl)-3-phosphoshikimate (R03460, EC 2.5.1.19). Catalysed by 3-phosphoshikimate 1-carboxyvinyltransferase: aroA (MUK72_04280).
Step 7: 5-O-(1-Carboxyvinyl)-3-phosphoshikimate <=> Chorismate. 5-O-(1-Carboxyvinyl)-3-phosphoshikimate <=> Chorismate + Orthophosphate (R01714, EC 4.2.3.5). Catalysed by chorismate synthase: aroC (MUK72_04275).

## Ornithine-ammonia cycle (module M00978, partly present)
Step 1: Ammonia <=> L-Glutamine. ATP + L-Glutamate + Ammonia <=> ADP + Orthophosphate + L-Glutamine (R00253, EC 6.3.1.2). Catalysed by glutamine synthetase: glnA (MUK72_04670).
Step 2: L-Glutamine <=> Carbamoyl phosphate. 2 ATP + L-Glutamine + HCO3- + H2O <=> 2 ADP + Orthophosphate + L-Glutamate + Carbamoyl phosphate (R00575, EC 6.3.5.5). Catalysed by carbamoyl-phosphate synthase large subunit: carB (MUK72_08250); carbamoyl-phosphate synthase small subunit: carA (MUK72_08240).
Step 3: Carbamoyl phosphate <=> L-Citrulline. Carbamoyl phosphate + L-Ornithine <=> Orthophosphate + L-Citrulline (R01398, EC 2.1.3.3). Catalysed by ornithine carbamoyltransferase: argF (MUK72_02340).
Step 4: L-Citrulline <=> N-(L-Arginino)succinate. ATP + L-Citrulline + L-Aspartate <=> AMP + Diphosphate + N-(L-Arginino)succinate (R01954, EC 6.3.4.5). Catalysed by argininosuccinate synthase: MUK72_02380.
Step 5: N-(L-Arginino)succinate <=> L-Arginine. N-(L-Arginino)succinate <=> Fumarate + L-Arginine (R01086, EC 4.3.2.1). Catalysed by argininosuccinate lyase: argH (MUK72_02375).
Step 6: L-Arginine <=> CO2 + Ammonia. Reaction R13308. No gene is listed for this step.

## Pantothenate biosynthesis, valine/L-aspartate => pantothenate (module M00119, partly present)
Step 1: L-Valine <=> 3-Methyl-2-oxobutanoic acid. Reaction R01214 (MUK72_00750, MUK72_07050), as in step 5 of module M00019.
Step 2: 3-Methyl-2-oxobutanoic acid <=> 2-Dehydropantoate. 5,10-Methylenetetrahydrofolate + 3-Methyl-2-oxobutanoic acid + H2O <=> Tetrahydrofolate + 2-Dehydropantoate (R01226, EC 2.1.2.11). Catalysed by 3-methyl-2-oxobutanoate hydroxymethyltransferase: panB (MUK72_05930).
Step 3: 2-Dehydropantoate <=> (R)-Pantoate. (R)-Pantoate + NADP+ <=> 2-Dehydropantoate + NADPH + H+ (R02472, EC 1.1.1.169). Catalysed by 2-dehydropantoate 2-reductase: MUK72_01820.
Step 4: New starting compound: L-Aspartate <=> beta-Alanine. L-Aspartate <=> beta-Alanine + CO2 (R00489, EC 4.1.1.11). Catalysed by aspartate 1-decarboxylase: MUK72_17160; tyrosine decarboxylase / aspartate 1-decarboxylase: mfnA (MUK72_05145).
Step 5: (R)-Pantoate + beta-Alanine <=> Pantothenate. Reaction R02473. No gene is listed for this step.

## Phenylalanine biosynthesis, chorismate => phenylpyruvate => phenylalanine (module M00024, partly present)
Step 1: Chorismate <=> Prephenate (R01715, EC 5.4.99.5). Catalysed by chorismate mutase: MUK72_07020.
Step 2: Prephenate <=> Phenylpyruvate. Prephenate <=> Phenylpyruvate + H2O + CO2 (R01373, EC 4.2.1.51). Catalysed by prephenate dehydratase: pheA (MUK72_02945).
Step 3: Phenylpyruvate <=> L-Phenylalanine. L-Phenylalanine + 2-Oxoglutarate <=> Phenylpyruvate + L-Glutamate (R00694, EC 2.6.1.1, 2.6.1.9). Catalysed by aspartate aminotransferase: MUK72_08955, MUK72_13430; histidinol-phosphate aminotransferase: hisC.

## Further reactions
- trans,trans-Farnesyl diphosphate <=> Presqualene diphosphate. 2 trans,trans-Farnesyl diphosphate <=> Diphosphate + Presqualene diphosphate (R00702, EC 2.5.1.21). Catalysed by farnesyl-diphosphate farnesyltransferase: MUK72_03780.
- Presqualene diphosphate <=> Squalene. Presqualene diphosphate + NADPH + H+ <=> Diphosphate + Squalene + NADP+ (R02872, EC 2.5.1.21). Catalysed by farnesyl-diphosphate farnesyltransferase: MUK72_03780.
- 3-Oxo-OPC8-CoA <=> OPC6-CoA. OPC6-CoA + Acetyl-CoA <=> CoA + 3-Oxo-OPC8-CoA (R07891, EC 2.3.1.16). Catalysed by acetyl-CoA acyltransferase: MUK72_03355, MUK72_06070, MUK72_10050.
- 3-Oxo-OPC6-CoA <=> OPC4-CoA. OPC4-CoA + Acetyl-CoA <=> CoA + 3-Oxo-OPC6-CoA (R07895, EC 2.3.1.16). Catalysed by acetyl-CoA acyltransferase: MUK72_03355, MUK72_06070, MUK72_10050.
- 3-Oxo-OPC4-CoA <=> (+)-7-Isojasmonic acid CoA. (+)-7-Isojasmonic acid CoA + Acetyl-CoA <=> CoA + 3-Oxo-OPC4-CoA (R07899, EC 2.3.1.16). Catalysed by acetyl-CoA acyltransferase: MUK72_03355, MUK72_06070, MUK72_10050.
- Geranylgeranyl diphosphate <=> Prephytoene diphosphate. 2 Geranylgeranyl diphosphate <=> Diphosphate + Prephytoene diphosphate (R02065, EC 2.5.1.32). Catalysed by 15-cis-phytoene synthase: MUK72_08405.
- Prephytoene diphosphate <=> 15-cis-Phytoene. Prephytoene diphosphate <=> Diphosphate + 15-cis-Phytoene (R04218, EC 2.5.1.32). Catalysed by 15-cis-phytoene synthase: MUK72_08405.
- (5S,6S)-6-Amino-5-hydroxycyclohexa-1,3-diene-1-carboxylate <=> (1R,6S)-6-Amino-5-oxocyclohex-2-ene-1-carboxylate (R09707, EC 5.3.3.17). Catalysed by trans-2,3-dihydro-3-hydroxyanthranilate isomerase: MUK72_18535.
- L-Glutamate <=> L-Glutamyl-tRNA(Glu). tRNA(Glu) + L-Glutamate + ATP <=> L-Glutamyl-tRNA(Glu) + Diphosphate + AMP (R05578, EC 6.1.1.17). Catalysed by glutamyl-tRNA synthetase: MUK72_11735.
- 2-Phosphoglycolate <=> Glycolate. 2-Phosphoglycolate + H2O <=> Glycolate + Orthophosphate (R01334, EC 3.1.3.18). Catalysed by phosphoglycolate phosphatase: MUK72_05905, MUK72_12510.
- Glyoxylate + L-Glutamate <=> 2-Oxoglutarate + Glycine. Glycine + 2-Oxoglutarate <=> Glyoxylate + L-Glutamate (R00372, EC 2.6.1.44). Catalysed by alanine-glyoxylate transaminase / serine-glyoxylate transaminase / serine-pyruvate transaminase: MUK72_13800.
- Glycine <=> L-Serine. 5,10-Methylenetetrahydrofolate + Glycine + H2O <=> Tetrahydrofolate + L-Serine (R00945, EC 2.1.2.1). Catalysed by glycine hydroxymethyltransferase: MUK72_08595.
- L-Serine + Glyoxylate <=> Hydroxypyruvate + Glycine (R00588, EC 2.6.1.45). Catalysed by alanine-glyoxylate transaminase / serine-glyoxylate transaminase / serine-pyruvate transaminase: MUK72_13800.
